# Cardiolipin Biosynthesis CL(18:4(6Z,9Z,12Z,15Z)/18:2(9Z,12Z)/20:5(5Z,8Z,11Z,14Z,17Z)/20:2(11Z,14Z)) (SMP0219973)

Organism: Homo sapiens
Category: Metabolite Pathway / Metabolic

## Description
Cardiolipin (CL) is an important component of the inner mitochondrial membrane where it constitutes about 20% of the total lipid composition. It is essential for the optimal function of numerous enzymes that are involved in mitochondrial energy metabolism (Wikipedia). Cardiolipin biosynthesis occurs mainly in the mitochondria, but there also exists an alternative synthesis route for CDP-diacylglycerol that takes place in the endoplasmic reticulum. This second route may supplement this pathway. All membrane-localized enzymes are coloured dark green in the image. First, dihydroxyacetone phosphate (or glycerone phosphate) from glycolysis is used by the cytosolic enzyme glycerol-3-phosphate dehydrogenase [NAD(+)] to synthesize sn-glycerol 3-phosphate. Second, the mitochondrial outer membrane enzyme glycerol-3-phosphate acyltransferase esterifies an acyl-group to the sn-1 position of sn-glycerol 3-phosphate to form 1-acyl-sn-glycerol 3-phosphate (lysophosphatidic acid or LPA). Third, the enzyme 1-acyl-sn-glycerol-3-phosphate acyltransferase converts LPA into phosphatidic acid (PA or 1,2-diacyl-sn-glycerol 3-phosphate) by esterifying an acyl-group to the sn-2 position of the glycerol backbone. PA is then transferred to the inner mitochondrial membrane to continue cardiolipin synthesis. Fourth, magnesium-dependent phosphatidate cytidylyltransferase catalyzes the conversion of PA into CDP-diacylglycerol. Fifth, CDP-diacylglycerol--glycerol-3-phosphate 3-phosphatidyltransferase synthesizes phosphatidylglycerophosphate (PGP). Sixth, phosphatidylglycerophosphatase and protein-tyrosine phosphatase dephosphorylates PGP to form phosphatidylglycerol (PG). Last, cardiolipin synthase catalyzes the synthesis of cardiolipin by transferring a phosphatidyl group from a second CDP-diacylglycerol to PG. It requires a divalent metal cation cofactor.

## Proteins
Glycerol-3-phosphate dehydrogenase [NAD(+)], cytoplasmic (GPD1, P21695); 1-Acyl-sn-glycerol-3-phosphate acyltransferase epsilon (AGPAT5, Q9NUQ2); Phosphatidate cytidylyltransferase 2 (CDS2, O95674); CDP-diacylglycerol--glycerol-3-phosphate 3-phosphatidyltransferase, mitochondrial (PGS1, Q32NB8); Phosphatidylglycerophosphatase and protein-tyrosine phosphatase 1 (PTPMT1, Q8WUK0); Cardiolipin synthase (CRLS1, Q9UJA2); Glycerol-3-phosphate acyltransferase

## Genes in the diagram
GPAM

## Metabolites
Coenzyme A; Cytidine monophosphate; Cytidine triphosphate; Dihydroxyacetone phosphate; Glycerol 3-phosphate; Hydrogen Ion; Linoleoyl-CoA; LysoPA(18:4(6Z,9Z,12Z,15Z)/0:0); NAD; NADH; PA(18:4(6Z,9Z,12Z,15Z)/18:2(9Z,12Z)); PG(16:0/16:0); Phosphate; Pyrophosphate; Stearidonoyl-CoA; Water

## Reactions among these elements
1. Dihydroxyacetone phosphate + NADH => Glycerol 3-phosphate + NAD; catalyst: Glycerol-3-phosphate dehydrogenase [NAD(+)], cytoplasmic (GPD1)
2. Stearidonoyl-CoA + Glycerol 3-phosphate => Coenzyme A + LysoPA(18:4(6Z,9Z,12Z,15Z)/0:0); catalyst: Glycerol-3-phosphate acyltransferase (GPAM)

## References
PMID 16678169, PMID 21173190, PMID 22409430, PMID 18238778, PMID 16460752, PMID 24549054, PMID 7772607, PMID 14702039, PMID 17974005